1958820.0 (lanl/friendlyNets): Phenylalanine, tyrosine and tryptophan biosynthesis
Organism: Bacteroidales bacterium Phil12
17 reactions and 13 genes.
The model file names no subsystems; reactions are grouped by the subsystem or pathway that their identifiers have in BiGG, VMH, KEGG or MetaCyc, so a group may be only a fragment of its pathway.

1. Phosphoenolpyruvate:D-erythrose-4-phosphate C-(1-carboxyvinyl)transferase (phosphate hydrolysing, 2-carboxy-2-oxoethyl-forming), EC 2.5.1.54, 4.1.2.15
   H2O + Phosphoenolpyruvate + D-Erythrose4-phosphate => Phosphate + DAHP  (cytosol)
   Genes: MDA3823370.1 or MDA3822362.1

2. 2-Dehydro-3-deoxy-D-arabino-heptonate 7-phosphate phosphate-lyase (cyclyzing), EC 4.2.3.4
   DAHP => 5-Dehydroquinate + Phosphate  (cytosol)
   Genes: MDA3823369.1

3. 3-Dehydroquinate hydro-lyase, EC 4.2.1.10
   5-Dehydroquinate => H2O + 3-Dehydroshikimate  (cytosol)

4. Shikimate:NADP+ 3-oxidoreductase, EC 1.1.1.25, 1.1.1.282
   3-Dehydroshikimate + NADPH + H+ => NADP + Shikimate  (cytosol)

5. ATP:shikimate 3-phosphotransferase, EC 2.7.1.71
   Shikimate + ATP => ADP + H+ + 3-phosphoshikimate  (cytosol)

6. Phosphoenolpyruvate:3-phosphoshikimate 5-O-(1-carboxyvinyl)-transferase, EC 2.5.1.19
   3-phosphoshikimate + Phosphoenolpyruvate <=> Phosphate + 5-O--1-Carboxyvinyl-3-phosphoshikimate  (cytosol)
   Genes: MDA3821208.1

7. 5-O-(1-Carboxyvinyl)-3-phosphoshikimate phosphate-lyase (chorismate-forming), EC 4.2.3.5
   5-O--1-Carboxyvinyl-3-phosphoshikimate => Phosphate + Chorismate  (cytosol)
   Genes: MDA3823367.1

8. Chorismate pyruvate-lyase (amino-accepting), EC 4.1.3.27
   Chorismate + L-Glutamine => Anthranilate + Pyruvate + L-Glutamate + H+  (cytosol)
   Genes: MDA3824211.1 and MDA3824210.1

9. N-(5-Phospho-D-ribosyl)anthranilate:pyrophosphate phosphoribosyl-transferase, EC 2.4.2.18
   Anthranilate + PRPP => PPi + H+ + N-5-phosphoribosyl-anthranilate  (cytosol)
   Genes: MDA3824209.1

10. N-(5-Phospho-beta-D-ribosyl)anthranilate ketol-isomerase, EC 5.3.1.24
   N-5-phosphoribosyl-anthranilate <=> 1-(2-carboxyphenylamino)-1-deoxyribulose 5-phosphate  (cytosol)
   Genes: MDA3823158.1

11. 1-(2-Carboxyphenylamino)-1-deoxy-D-ribulose-5-phosphate carboxy-lyase(cyclizing), EC 4.1.1.48
   H+ + 1-(2-carboxyphenylamino)-1-deoxyribulose 5-phosphate => H2O + CO2 + Indoleglycerol phosphate  (cytosol)
   Genes: MDA3824208.1 or MDA3823159.1

12. (1S,2R)-1-C-(indol-3-yl)glycerol 3-phosphate D-glyceraldehyde-3-phosphate-lyase, EC 4.1.2.8, 4.2.1.20
   Indoleglycerol phosphate <=> Glyceraldehyde3-phosphate + indol  (cytosol)
   Genes: MDA3823157.1 and MDA3823156.1

13. L-serine hydro-lyase (adding indole; L-tryptophan-forming), EC 4.2.1.122, 4.2.1.20
   L-Serine + indol => L-Tryptophan + H2O  (cytosol)
   Genes: MDA3823157.1 and MDA3823156.1

14. Chorismate pyruvatemutase, EC 5.4.99.5
   Chorismate => Prephenate  (cytosol)
   Genes: MDA3823370.1

15. Prephenate:NAD+ oxidoreductase(decarboxylating), EC 1.3.1.12
   Prephenate + NAD => p-hydroxyphenylpyruvate + NADH + CO2  (cytosol)
   Genes: MDA3821208.1

16. prephenate hydro-lyase (decarboxylating; phenylpyruvate-forming), EC 4.2.1.51, 4.2.1.91
   H+ + Prephenate => Phenylpyruvate + H2O + CO2  (cytosol)
   Genes: MDA3823370.1

17. chorismate pyruvate-lyase (amino-accepting; anthranilate-forming), EC 4.1.3.27
   NH3 + Chorismate => H2O + Pyruvate + H+ + Anthranilate  (cytosol)
   Genes: MDA3824211.1 and MDA3824210.1